One subsystem of EMBL GEMs Mycobacterium houstonense type strain ATCC 49403, a genome-scale metabolic model of Mycobacterium houstonense type strain ATCC 49403: 5 reactions and 4 genes.
The model file names no subsystems; reactions are grouped by the subsystem or pathway that their identifiers have in BiGG, VMH, KEGG or MetaCyc, so a group may be only a fragment of its pathway.

1. Benzyl alcohol dehydrogenase, EC 1.1.1.90
   NAD+ + Benzyl alcohol <=> H+ + NADH + Benzaldehyde  (cytosol)
   Genes: WP_066902380.1 or WP_066903335.1

2. Benzaldehyde dehydrogenase, EC 1.2.1.29
   H2O + NAD+ + Benzaldehyde => 2 H+ + NADH + Benzoate  (cytosol)
   Genes: WP_066899680.1

3. Succinyl:benzoate CoA transferase
   4 H+ + Succinyl-CoA + Benzoate <=> Succinate + Benzoyl-CoA  (cytosol)
   Genes: WP_066902277.1

4. Succinyl:4-hydroxybenzoate CoA transferase
   4-Hydroxybenzoate + Succinyl-CoA <=> Succinate + 4 hydroxybenoyl CoA  (cytosol)
   Genes: WP_066902277.1

5. VNDH 2, EC 1.2.1.64
   H2O + NAD+ + 4-Hydroxybenzaldehyde => 4-Hydroxybenzoate + 2 H+ + NADH  (cytosol)
   Genes: WP_066899680.1

Subsystem: Aromatic Compound degradation